Lactobacillus murinus strain UBA3411 (Tjmoutinho/Lactobacillus): Exchange and demand reactions
Organism: Ligilactobacillus murinus
95 reactions.

Boundary reactions, extracellular, both ways: Urea; H+; L-methionine R-oxide; Pb; Glycine; L-alanylglycine; ala-L-Thr-L; ala-L-glu-L; Salicin; Cd2+; GLUM; D-Fructose; H2O; L-Glutamate; Na+; Cu2+; Glycerol-3-phosphate; L-Arabinose; D-Mannitol; Cys-Gly; NH3; Fe2+; Maltose; Nicotinamide ribonucleotide; Glycerol; Gly-Met; Phosphate; L-Methionine; Zn2+; ala-L-asp-L; Sucrose; Dulcose; Gly-Phe; D-Serine; L-Serine; Xylose; Ferrichrome; D-Methionine; N-Acetyl-D-glucosamine; Butyro-betaine; Gly-Cys; Ursin; XAN; Gly-Gln; Riboflavin; Sorbitol; D-Alanine; Galactose; Mg; D-Mannose; L-Lysine; BET; Gly-Tyr; fe3; ARSENOBETAINE; L-Methionine S-oxide; Hg2+; Ala-Leu; gly-asp-L; D-Glucose; TRHL; D-Ribose; HYXN; crotonobetaine; gly-pro-L; Gly-Leu; BIOT; O2; gly-glu-L; Ala-Gln; Uracil; met-L-ala-L; gly-asn-L; K+; Ala-His; CELB; CO2; Lanosterol; L-Tryptophan; Heme; Mn2+; Sulfate; Folate; Menaquinone 7; Cl-; ocdca; Ca2+; CoA; L-Valine; Thiamin; Co2+; L-Arginine; L-Isoleucine; Spermidine.

Boundary reactions, cytosol, both ways: Biomass.